AGORA2 Lactobacillus helveticus R0052: Heme synthesis
Organism: Lactobacillus helveticus R0052
6 reactions.
Reactions are grouped by the subsystem they have in other AGORA2 strains.

1. Ferrochelatase, Cytosol (FCLTc)
   Fe2+ + Protoporphyrin => 2 H+ + Protoheme  (cytoplasm)
   MetaNetX MNXR70157

2. glutamate-1-semialdehyde aminotransferase (G1SAT), EC 5.4.3.8
   L-Glutamate 1-semialdehyde <=> 5-Amino-4-oxopentanoate  (cytoplasm)
   MetaNetX MNXR2422

3. Porphobilinogen Synthase (PPBNGS), EC 4.2.1.24
   2 5-Amino-4-oxopentanoate => 2 H2O + H+ + Porphobilinogen  (cytoplasm)
   Rhea 24067; KEGG R00036; MetaNetX MNXR103095

4. Hydroxymethylbilane Synthase (HMBS), EC 2.5.1.61, 4.3.1.8
   H2O + 4 Porphobilinogen => Hydroxymethylbilane + 4 Ammonium  (cytoplasm)
   Rhea 13188; KEGG R00084; MetaNetX MNXR100658

5. Uroporphyrinogen-Iii Synthase (UPP3S), EC 4.2.1.75
   Hydroxymethylbilane => H2O + Uroporphyrinogen III  (cytoplasm)
   KEGG R03165; MetaNetX MNXR105139

6. Uroporphyrinogen Decarboxylase (Uroporphyrinogen Iii) (UPPDC1), EC 4.1.1.37
   4 H+ + Uroporphyrinogen III => 4 CO2 + Coproporphyrinogen III  (cytoplasm)
   KEGG R03197; MetaNetX MNXR105140